Glycine, serine and threonine metabolism in Listeria monocytogenes SLCC2755
Subsystem of Path2Models BMID000000142783, a genome-scale metabolic model of Listeria monocytogenes SLCC2755. It holds 19 reactions and 32 genes.
The model assigns no subsystems; reactions are grouped by the KEGG pathway of their KEGG reaction, so a group may be only a fragment of its pathway. Arrows are two-way because the pipeline did not curate directions.

1. ATP:L-aspartate 4-phosphotransferase, EC 2.7.2.4
   ATP + L-aspartate(1-) <-> 4-phosphonato-L-aspartic acid(2-) + ADP  (intracellular)
   Genes: LMOSLCC2755_1227 or LMOSLCC2755_1441 or LMOSLCC2755_2379
   KEGG R00480

2. L-Aspartate-4-semialdehyde:NADP+ oxidoreductase (phosphorylating), EC 1.2.1.11
   H(+) + 4-phosphonato-L-aspartic acid(2-) + NADPH <-> L-aspartate 4-semialdehyde + NADP(+) + phosphate  (intracellular)
   Genes: LMOSLCC2755_1442
   KEGG R02291

3. L-Homoserine:NAD+ oxidoreductase, EC 1.1.1.3
   H(+) + NADH(2-) + L-aspartate 4-semialdehyde <-> L-homoserine zwitterion + NAD(+)  (intracellular)
   Genes: LMOSLCC2755_2553
   KEGG R01773

4. ATP:L-homoserine O-phosphotransferase, EC 2.7.1.39
   H(+) + O-phosphonato-L-homoserine(2-) + ADP <-> ATP + L-homoserine zwitterion  (intracellular)
   Genes: LMOSLCC2755_2551
   KEGG R01771

5. L-homoserine:NADP+ oxidoreductase, EC 1.1.1.3
   H(+) + L-aspartate 4-semialdehyde + NADPH <-> L-homoserine zwitterion + NADP(+)  (intracellular)
   Genes: LMOSLCC2755_2553
   KEGG R01775

6. 3-Phospho-D-glycerate:NAD+ 2-oxidoreductase, EC 1.1.1.95
   H(+) + NADH(2-) + 3-phospho-hydroxypyruvate <-> 3-phospho-D-glycerate + NAD(+)  (intracellular)
   Genes: LMOSLCC2755_2845
   KEGG R01513

7. 2-Phospho-D-glycerate 2,3-phosphomutase, EC 5.4.2.1, 5.4.2.4
   3-phospho-D-glycerate <-> 2-phospho-D-glycerate  (intracellular)
   Genes: LMOSLCC2755_0272 or LMOSLCC2755_0516 or LMOSLCC2755_0561 or LMOSLCC2755_0562 or LMOSLCC2755_0908 or LMOSLCC2755_1243 or LMOSLCC2755_2273 or LMOSLCC2755_2460
   KEGG R01518

8. ATP:(R)-glycerate 3-phosphotransferase, EC 2.7.1.31
   H(+) + 3-phospho-D-glycerate + ADP <-> D-glycerate + ATP  (intracellular)
   Genes: LMOSLCC2755_2759 or LMOSLCC2755_2853
   KEGG R01514

9. dihydrolipoylprotein:NAD+ oxidoreductase, EC 1.8.1.4
   H(+) + NADH(2-) + lipoylprotein <-> dihydrolipoylprotein + NAD(+)  (intracellular)
   Genes: LMOSLCC2755_1057 or LMOSLCC2755_1373
   KEGG R03815

10. S-aminomethyldihydrolipoylprotein:(6S)-tetrahydrofolate aminomethyltransferase (ammonia-forming), EC 2.1.2.10
   NH4(+) + dihydrolipoylprotein + (6R)-5,10-methylenetetrahydrofolate <-> (6S)-5,6,7,8-tetrahydrofolate + S(8)-aminomethyldihydrolipoylprotein  (intracellular)
   Genes: LMOSLCC2755_1350 or LMOSLCC2755_2545
   KEGG R04125

11. glycine:lipoylprotein oxidoreductase (decarboxylating and acceptor-aminomethylating), EC 1.4.4.2
   CO(2) + S(8)-aminomethyldihydrolipoylprotein <-> glycine + lipoylprotein  (intracellular)
   Genes: LMOSLCC2755_1351 or LMOSLCC2755_1352
   KEGG R03425

12. 5,10-Methylenetetrahydrofolate:glycine hydroxymethyltransferase, EC 2.1.2.1
   (6R)-5,10-methylenetetrahydrofolate + H2O + glycine <-> L-serine + (6S)-5,6,7,8-tetrahydrofolate  (intracellular)
   Genes: LMOSLCC2755_2545 or LMOSLCC2755_1350
   KEGG R00945

13. L-serine ammonia-lyase, EC 4.2.1.13, 4.3.1.15, 4.3.1.17, 4.3.1.19
   NH4(+) + pyruvate <-> L-serine  (intracellular)
   Genes: LMOSLCC2755_1873 or LMOSLCC2755_1874 or LMOSLCC2755_2044
   KEGG R00220

14. L-serine hydro-lyase [adding 1-C-(indol-3-yl)glycerol 3-phosphate; L-tryptophan and glyceraldehyde-3-phosphate-forming], EC 4.2.1.20
   H2O + D-glyceraldehyde 3-phosphate + L-tryptophan zwitterion <-> L-serine + (1S,2R)-1-C-(indol-3-yl)glycerol 3-phosphate(2-)  (intracellular)
   Genes: LMOSLCC2755_1637 or LMOSLCC2755_1638
   KEGG R02722

15. L-Serine:glyoxylate aminotransferase, EC 2.6.1.45
   L-serine + glyoxylate <-> glycine + 3-hydroxypyruvate  (intracellular)
   Genes: LMOSLCC2755_2545
   KEGG R00588

16. 3-Phosphoserine:2-oxoglutarate aminotransferase, EC 2.6.1.52
   2-oxoglutarate + O-phospho-L-serine <-> 3-phospho-hydroxypyruvate + L-glutamate  (intracellular)
   Genes: LMOSLCC2755_2846
   KEGG R04173

17. L-threonine ammonia-lyase (2-oxobutanoate-forming), EC 4.3.1.19
   NH4(+) + 2-oxobutanoate <-> L-threonine zwitterion  (intracellular)
   Genes: LMOSLCC2755_2044
   KEGG R00996

18. O-phospho-L-homoserine phosphate-lyase (adding water;L-threonine-forming), EC 4.2.3.1, 4.2.99.2
   O-phosphonato-L-homoserine(2-) + H2O <-> L-threonine zwitterion + phosphate  (intracellular)
   Genes: LMOSLCC2755_2552
   KEGG R01466

19. Trimethylaminoacetate:L-homosysteine S-methyltransferase, EC 2.1.1.5
   homocysteine zwitterion + betaine <-> N,N-dimethylglycine zwitterion + L-methionine zwitterion  (intracellular)
   Genes: LMOSLCC2755_1690 or LMOSLCC2755_1693
   KEGG R02821

Genes: LMOSLCC2755_0272, LMOSLCC2755_0516, LMOSLCC2755_0561, LMOSLCC2755_0562, LMOSLCC2755_0908, LMOSLCC2755_1243, LMOSLCC2755_2273, LMOSLCC2755_2460, LMOSLCC2755_2759, LMOSLCC2755_2853, LMOSLCC2755_2845, LMOSLCC2755_1227, LMOSLCC2755_1441, LMOSLCC2755_2379, LMOSLCC2755_2846, LMOSLCC2755_2545, LMOSLCC2755_1350, LMOSLCC2755_2044, LMOSLCC2755_2552, LMOSLCC2755_1442, LMOSLCC2755_1873, LMOSLCC2755_1874, LMOSLCC2755_2551, LMOSLCC2755_1351, LMOSLCC2755_1352, LMOSLCC2755_2553, LMOSLCC2755_1057, LMOSLCC2755_1373, LMOSLCC2755_1637, LMOSLCC2755_1638, LMOSLCC2755_1690, LMOSLCC2755_1693